One subsystem of Path2Models BMID000000141652, a genome-scale metabolic model of Nitrobacter hamburgensis (strain X14 / DSM 10229): 3 reactions and 4 genes.
The model assigns no subsystems; reactions are grouped by the KEGG pathway of their KEGG reaction, so a group may be only a fragment of its pathway. Arrows are two-way because the pipeline did not curate directions.

1. Aldehyde:NAD+ oxidoreductase, EC 1.2.1.3
   H2O + perillyl aldehyde + NAD(+) ⇌ 2 H(+) + NADH(2-) + perillate  (intracellular)
   Genes: Nham_3110
   KEGG R06366

2. trans-2-Methyl-5-isopropylhexa-2,5-dienoyl-CoA hydro-lyase, EC 4.2.1.17
   3-Hydroxy-2,6-dimethyl-5-methylene-heptanoyl-CoA ⇌ trans-2-Methyl-5-isopropylhexa-2,5-dienoyl-CoA + H2O  (intracellular)
   Genes: Nham_1087 or Nham_2557 or Nham_2662
   KEGG R06412

3. cis-2-Methyl-5-isopropylhexa-2,5-dienoyl-CoA hydro-lyase, EC 4.2.1.17
   3-Hydroxy-2,6-dimethyl-5-methylene-heptanoyl-CoA ⇌ cis-2-Methyl-5-isopropylhexa-2,5-dienoyl-CoA + H2O  (intracellular)
   Genes: Nham_1087 or Nham_2557 or Nham_2662
   KEGG R06411

Subsystem: Limonene and pinene degradation